AGORA2 Staphylococcus aureus subsp aureus 21331: Glutamate metabolism
Organism: Staphylococcus aureus subsp aureus 21331
7 reactions and 8 genes.

reaction | equation | compartment | EC | gene rule | PMID
1-pyrroline-5-carboxylate dehydrogenase | 1-Pyrroline-5-carboxylate + 2 H2O + NAD+ -> L-glutamate + H+ + NADH | cytosol | 1.5.1.12 | SA21331_RS15870 | -
Glutamine Synthetase | ATP + L-glutamate + Ammonium -> ADP + L-glutamine + H+ + phosphate | cytosol | 6.3.1.2 | 904766.3.1051_18.peg | -
L-Glutamate:NADP+ oxidoreductase (transaminating) | 2 L-glutamate + NADP+ <-> 2-Oxoglutarate + L-glutamine + H+ + NADPH | cytosol | 1.4.1.13 | SA21331_RS14365 and SA21331_RS14360 | -
D-alanine transaminase | 2-Oxoglutarate + D-alanine <-> D-Glutamate + Pyruvate | cytosol | 2.6.1.21 | SA21331_RS07555 | -
glutamate racemase | D-Glutamate <-> L-glutamate | cytosol | 5.1.1.3 | 904766.3.353.peg | -
glutamate synthase (NADH2) | 2-Oxoglutarate + L-glutamine + H+ + NADH -> 2 L-glutamate + NAD+ | cytosol | 1.4.1.13 | 904766.3.2064_2.peg or 904766.3.2065_1.peg | -
1-pyrroline-5-carboxylate dehydrogenase | L-Glutamate 5-semialdehyde + H2O + NAD+ -> L-glutamate + 2 H+ + NADH | cytosol | 1.5.1.12 | SA21331_RS15870 | -

Genes: SA21331_RS07555, 904766.3.1051_18.peg, SA21331_RS14365, SA21331_RS14360, 904766.3.353.peg, 904766.3.2064_2.peg, 904766.3.2065_1.peg, SA21331_RS15870